One subsystem of AUG15_reduced_model_CF_ZeLa_P4_Bio144 (LewisLabUCSD/iCHO3K), a genome-scale metabolic model of an organism or community that the file does not name: 6 reactions and 60 genes.

- atp c10h12n5o13p3 + h2o -> H+ + phosphate + adp c10h12n5o10p2 in the cytosol. ATP maintenance (EC 3.6.1.15, 3.6.1.3, 3.6.1.5), encoded by Entpd8 or Entpd1 or Entpd3 or Ntpcr.
- 1.372 atp c10h12n5o13p3 + 0.2935 datp c10h12n5o12p3 + 0.2065 dctp c9h12n3o13p3 + 0.2065 dgtp c10h12n5o13p3 + 0.2935 dttp c10h13n2o14p3 + 1.372 h2o -> DNA + 1.372 H+ + 1.372 adp c10h12n5o10p2 + 1.372 phosphate + diphosphate in the nucleus. Dna-Directed DNA Polymerase, encoded by Rev3l and Pola2 and Polq and Pold1 and Polb and Pold3 and Pole2 and Poli and Pola1 and Pold2 and Rfc5 and Tent4a and LOC103163165 and Polk and Polm and Poln and Polg and Pole3 and Poll and Polh and Pold4 and Pole and Polg2 and Mybbp1a.
- 0.0867 DNA [nucleus] + 0.025686 glycogen, structure 2 (glycogenin-1,6-{7[1,4-glc], 4[1,4-glc]}) [cytosol] + 0.1733 rna (biomass) CHO-S Cell Line [cytosol] + 0.1726 Biomass Lipids CHO-S Cell Line [cytosol] + 4.1323 Biomass Protein for CHO-S Cell Line [cytosol] ->. biomass function of CHO-S WT cell line, no gene assigned.
- 0.0113 1-alkyl 2-acylglycerol 3-phosphocholine [cytosol] + 0.1731 chsterol c [cytosol] + 0.011 cardiolipin [cytosol] + 0.0068 Diacylglycerol [cytosol] + 0.0008 lysophosphatidylethanolamine [cytosol] + 0.0181 phosphatidate(2-) [cytosol] + 0.0122 1-phosphatidyl-1d-myo-inositol(1-) [cytosol] + 0.3263 phosphatidylcholine [cytosol] + 0.1586 phosphatidylethanolamine [cytosol] + 0.016 phosphatidylglycerol(1-) [extracellular space] + 0.0407 phosphatidylserine [cytosol] + 0.2251 sphingomyelin betaine [cytosol] + 0.001 triglyceride [cytosol] -> Biomass Lipids CHO-S Cell Line [cytosol]. Lipid synthesis for CHO-S WT Cell Line, no gene assigned.
- 0.0614 l-argininium(1+) + 0.0527 l-aspartate(1-) + 1.306 atp c10h12n5o13p3 + 0.0527 l-asparagine + 2.306 h2o + 0.0658 l-glutamine + 0.0658 l-glutamate(1-) + 0.0763 l-alanine + 0.0549 l-proline + 0.019 l-methionine + 0.0187 l-histidine + 0.0665 l-serine + 0.0851 glycine + 0.0506 l-threonine + 0.02 l-cysteine + 0.0371 l-isoleucine + 0.0813 l-leucine + 0.0717 l-lysinium(1+) + 0.0334 l-phenylalanine + 0.0083 l-tryptophan + 0.0284 l-tyrosine + 0.0503 l-valine + 2 gtp c10h12n5o14p3 -> amp c10h12n5o7p + 3.306 H+ + diphosphate + 2.306 phosphate + 0.306 adp c10h12n5o10p2 + Biomass Protein for CHO-S Cell Line + 2 gdp c10h12n5o11p2 in the cytosol. Protein synthesis for CHO-S WT Cell Line, encoded by (Eif4g1 or Eif4g2 or Eif4g3) and Eif4e and Eif4ebp1 and Eif4ebp2 and Eif4ebp3 and Eif4e2 and Eif4e3 and Eif4e1b and (Eif4a1 or Eif4a3 or Eif4a2) and Eif3f and Eif4h and Eif4b and Eif3a and Eif3b and Eif3e and Eif3i and Eif3h and Eif3g and Eif3m and Eif3k and Eif3l and (Eef1a1 or Eef1a2) and Eef1b2 and Eef1d and Eef1e1 and Eef1g and Eef2.
- 0.6679 atp c10h12n5o13p3 + 0.4 h2o + 0.2638 gtp c10h12n5o14p3 + 0.2495 ctp c9h12n3o14p3 + 0.2188 Uridine 5'-triphosphate -> 0.4 H+ + diphosphate + 0.4 phosphate + 0.4 adp c10h12n5o10p2 + rna (biomass) CHO-S Cell Line in the cytosol. RNA synthesis for CHO-S WT Cell Line, no gene assigned.

Genes: Entpd8, Entpd1, Entpd3, Ntpcr, Rev3l, Pola2, Polq, Pold1, Polb, Pold3, Pole2, Poli, Pola1, Pold2, Rfc5, Tent4a, LOC103163165, Polk, Polm, Poln, Polg, Pole3, Poll, Polh, Pold4, Pole, Polg2, Mybbp1a, Eif4g1, Eif4g2, Eif4g3, Eif4e, Eif4ebp1, Eif4ebp2, Eif4ebp3, Eif4e2, Eif4e3, Eif4e1b, Eif4a1, Eif4a3, Eif4a2, Eif3f, Eif4h, Eif4b, Eif3a, Eif3b, Eif3e, Eif3i, Eif3h, Eif3g, Eif3m, Eif3k, Eif3l, Eef1a1, Eef1a2, Eef1b2, Eef1d, Eef1e1, Eef1g, Eef2

Subsystem: BIOMASS